Polycyclic aromatic hydrocarbon degradation in Streptobacillus moniliformis (strain ATCC 14647 / DSM 12112 / NCTC 10651 / 9901)
Subsystem of Path2Models BMID000000140331, a genome-scale metabolic model of Streptobacillus moniliformis (strain ATCC 14647 / DSM 12112 / NCTC 10651 / 9901). It holds 3 reactions and 1 gene.
The model assigns no subsystems; reactions are grouped by the KEGG pathway of their KEGG reaction, so a group may be only a fragment of its pathway. Arrows are two-way because the pipeline did not curate directions.

1. R05657 (MNXR59905_i), EC 2.1.1.-
   1-phenanthrol + CH3-R <=> L-argininium(1+) + 1-methoxyphenanthrene  (intracellular)
   Genes: rlmD [Smon_0571] or rlmD [Smon_0643]

2. R09180 (MNXR61052_i), EC 2.1.1.-
   CH3-R + 1-Hydroxy-6-methoxypyrene <=> 1,6-Dimethoxypyrene + L-argininium(1+)  (intracellular)
   Genes: rlmD [Smon_0571] or rlmD [Smon_0643]

3. R09177 (MNXR18659_i), EC 2.1.1.-
   H(+) + S-adenosyl-L-homocysteine + 1-Methoxypyrene <=> S-adenosyl-L-methionine + 1-Hydroxypyrene  (intracellular)
   Genes: rlmD [Smon_0571] or rlmD [Smon_0643]